Cardiolipin Biosynthesis CL(20:4(5Z,8Z,11Z,14Z)/18:1(9Z)/18:4(6Z,9Z,12Z,15Z)/18:2(9Z,12Z)) (SMP0240972)

Organism: Homo sapiens
Category: Metabolite Pathway / Metabolic

Description:
Cardiolipin (CL) is an important component of the inner mitochondrial membrane where it constitutes about 20% of the total lipid composition. It is essential for the optimal function of numerous enzymes that are involved in mitochondrial energy metabolism (Wikipedia). Cardiolipin biosynthesis occurs mainly in the mitochondria, but there also exists an alternative synthesis route for CDP-diacylglycerol that takes place in the endoplasmic reticulum. This second route may supplement this pathway. All membrane-localized enzymes are coloured dark green in the image. First, dihydroxyacetone phosphate (or glycerone phosphate) from glycolysis is used by the cytosolic enzyme glycerol-3-phosphate dehydrogenase [NAD(+)] to synthesize sn-glycerol 3-phosphate. Second, the mitochondrial outer membrane enzyme glycerol-3-phosphate acyltransferase esterifies an acyl-group to the sn-1 position of sn-glycerol 3-phosphate to form 1-acyl-sn-glycerol 3-phosphate (lysophosphatidic acid or LPA). Third, the enzyme 1-acyl-sn-glycerol-3-phosphate acyltransferase converts LPA into phosphatidic acid (PA or 1,2-diacyl-sn-glycerol 3-phosphate) by esterifying an acyl-group to the sn-2 position of the glycerol backbone. PA is then transferred to the inner mitochondrial membrane to continue cardiolipin synthesis. Fourth, magnesium-dependent phosphatidate cytidylyltransferase catalyzes the conversion of PA into CDP-diacylglycerol. Fifth, CDP-diacylglycerol--glycerol-3-phosphate 3-phosphatidyltransferase synthesizes phosphatidylglycerophosphate (PGP). Sixth, phosphatidylglycerophosphatase and protein-tyrosine phosphatase dephosphorylates PGP to form phosphatidylglycerol (PG). Last, cardiolipin synthase catalyzes the synthesis of cardiolipin by transferring a phosphatidyl group from a second CDP-diacylglycerol to PG. It requires a divalent metal cation cofactor.

Proteins:
Glycerol-3-phosphate dehydrogenase [NAD(+)], cytoplasmic (GPD1, P21695); 1-Acyl-sn-glycerol-3-phosphate acyltransferase epsilon (AGPAT5, Q9NUQ2); Phosphatidate cytidylyltransferase 2 (CDS2, O95674); CDP-diacylglycerol--glycerol-3-phosphate 3-phosphatidyltransferase, mitochondrial (PGS1, Q32NB8); Phosphatidylglycerophosphatase and protein-tyrosine phosphatase 1 (PTPMT1, Q8WUK0); Cardiolipin synthase (CRLS1, Q9UJA2); Glycerol-3-phosphate acyltransferase

Genes in the diagram:
GPAM

Metabolites:
Arachidonyl-CoA; CDP-DG(20:4(5Z,8Z,11Z,14Z)/18:1(9Z)); Coenzyme A; Cytidine monophosphate; Cytidine triphosphate; Dihydroxyacetone phosphate; Glycerol 3-phosphate; Hydrogen Ion; LysoPA(20:4(5Z,8Z,11Z,14Z)/0:0); NAD; NADH; Oleoyl-CoA; PA(20:4(5Z,8Z,11Z,14Z)/18:1(9Z)); PG(16:0/16:0); PGP(20:4(5Z,8Z,11Z,14Z)/18:1(9Z)); Phosphate; Pyrophosphate; Water

Reactions among these elements:
1. Dihydroxyacetone phosphate + NADH => Glycerol 3-phosphate + NAD; catalysed by Glycerol-3-phosphate dehydrogenase [NAD(+)], cytoplasmic (GPD1)
2. Arachidonyl-CoA + Glycerol 3-phosphate => Coenzyme A + LysoPA(20:4(5Z,8Z,11Z,14Z)/0:0); catalysed by Glycerol-3-phosphate acyltransferase (GPAM)
3. LysoPA(20:4(5Z,8Z,11Z,14Z)/0:0) + Oleoyl-CoA => PA(20:4(5Z,8Z,11Z,14Z)/18:1(9Z)) + Coenzyme A; catalysed by 1-Acyl-sn-glycerol-3-phosphate acyltransferase epsilon (AGPAT5)
4. Cytidine triphosphate + PA(20:4(5Z,8Z,11Z,14Z)/18:1(9Z)) => Pyrophosphate + CDP-DG(20:4(5Z,8Z,11Z,14Z)/18:1(9Z)); catalysed by Phosphatidate cytidylyltransferase 2 (CDS2)
5. CDP-DG(20:4(5Z,8Z,11Z,14Z)/18:1(9Z)) + Glycerol 3-phosphate => PGP(20:4(5Z,8Z,11Z,14Z)/18:1(9Z)) + Cytidine monophosphate; catalysed by CDP-diacylglycerol--glycerol-3-phosphate 3-phosphatidyltransferase, mitochondrial (PGS1)

References:
PMID 16678169, PMID 21173190, PMID 22409430, PMID 18238778, PMID 16460752, PMID 24549054, PMID 7772607, PMID 14702039, PMID 17974005